One subsystem of Skeletal Muscle ['T3(81374)'] (ACabbia/tissueModels-distance), a genome-scale metabolic model of an organism or community that the file does not name: 90 reactions and 42 genes.
The model file names no subsystems; reactions are grouped by the subsystem or pathway that their identifiers have in BiGG, VMH, KEGG or MetaCyc, so a group may be only a fragment of its pathway.

reaction | equation | compartment | EC | gene rule | PMID
Arachidonate 5-lipoxygenase | 5(S)-HPETE(1-) => H2O + leukotriene A4(1-) | cytoplasm | 1.13.11.34 | HGNC:435 | -
Leukotriene A-4 hydrolase | H2O + leukotriene A4(1-) => leukotriene B4(1-) | cytoplasm | 3.3.2.6 | HGNC:6710 | -
RE3010 | leukotriene B4(1-) + NAD(1-) <=> 12-dehydro-leukotriene B4 + H+ + NADH(2-) | cytoplasm | - | HGNC:1548 or HGNC:1549 | -
Leukotriene C4 synthase | glutathionate(1-) + leukotriene A4(1-) => leukotriene C4(2-) | endoplasmic reticulum | 4.4.1.20 | HGNC:6719 or HGNC:7063 or HGNC:7064 | -
Gamma-glutamyltransferase 5 | H2O + leukotriene C4(2-) <=> L-glutamate(1-) + leukotriene D4 | endoplasmic reticulum | 3.4.19.14 | HGNC:4260 | -
cytochrome p450 leukotriene B4 | 20-hydroxy-leukotriene B4(1-) + NADPH(4-) + 1.5 dioxygen => 2 H2O + 20-hydroxy-20-oxoleukotriene B4(2-) + NADP(3-) | endoplasmic reticulum | - | - | -
RE3012 | 20-oxoleukotriene B4 + H2O + NAD(1-) <=> 2 H+ + 20-hydroxy-20-oxoleukotriene B4(2-) + NADH(2-) | endoplasmic reticulum | - | HGNC:403 or HGNC:405 | -
RE3562 | ATP(4-) + coenzyme A(4-) + 20-hydroxy-20-oxoleukotriene B4(2-) <=> 20-CoA-20-oxo-leukotriene B4 + AMP(2-) + diphosphate(3-) | endoplasmic reticulum | - | HGNC:10996 or HGNC:16496 or HGNC:16526 or HGNC:3569 or HGNC:3570 or HGNC:3571 | -
RE3335 | 6,7-dihydro-5-oxo-12-epi-leukotriene B + ATP(4-) + coenzyme A(4-) <=> 5-oxo-12(R)-hydroxy-eicosa-8E,10E,14Z-trienoyl-CoA + AMP(2-) + diphosphate(3-) | endoplasmic reticulum | - | HGNC:10996 or HGNC:16496 or HGNC:16526 or HGNC:3569 or HGNC:3570 or HGNC:3571 | -
RE3345 | 6,7-dihydro-5-oxo-12-epi-leukotriene B + ATP(4-) + coenzyme A(4-) <=> 5-oxo-12(S)-hydroxy-eicosa-8E,10E,14Z-trienoyl-CoA + AMP(2-) + diphosphate(3-) | endoplasmic reticulum | - | HGNC:10996 or HGNC:16496 or HGNC:16526 or HGNC:3569 or HGNC:3570 or HGNC:3571 | -
RE3446 | 10,11-dihydro-12-epi-leukotriene B4 + ATP(4-) + coenzyme A(4-) <=> 10,11-dihydro-LTB4-CoA + AMP(2-) + diphosphate(3-) | endoplasmic reticulum | - | HGNC:10996 or HGNC:16496 or HGNC:16526 or HGNC:3569 or HGNC:3570 or HGNC:3571 | -
RE3011 | 20-hydroxy-leukotriene B4(1-) + NAD(1-) <=> 20-oxoleukotriene B4 + H+ + NADH(2-) | endoplasmic reticulum | - | - | -
Prostaglandin-H2 D-isomerase [Precursor] | prostaglandin H2(1-) <=> prostaglandin D2(1-) | cytoplasm | 5.3.99.2 | HGNC:17890 or HGNC:9592 | -
Prostaglandin-H2 D-isomerase [Precursor] | prostaglandin H2(1-) <=> prostaglandin D2(1-) | endoplasmic reticulum | 5.3.99.2 | HGNC:17890 or HGNC:9592 | -
RE1818 | 12-dehydro-leukotriene B4 + glutathionate(1-) <=> 12-oxo-c-LTB3 | endoplasmic reticulum | - | HGNC:7061 or HGNC:7063 or HGNC:7064 | -
RE2051 | 1-lyso-2-arachidonoyl-phosphatidate + H2O <=> 2-arachidonoylglycerol + phosphate | cytoplasm | - | HGNC:9228 or HGNC:9229 | -
RE2051 | 1-lyso-2-arachidonoyl-phosphatidate + H2O <=> 2-arachidonoylglycerol + phosphate | Golgi apparatus | - | HGNC:9229 | -
RE2051 | 1-lyso-2-arachidonoyl-phosphatidate + H2O <=> 2-arachidonoylglycerol + phosphate | endoplasmic reticulum | - | HGNC:9229 | -
RE2360 | acetyl-CoA(4-) + leukotriene E4(1-) <=> N-acetyl-leukotriene E4 + coenzyme A(4-) + H+ | nucleus | - | HGNC:18704 | -
RE3010 | leukotriene B4(1-) + NAD(1-) <=> 12-dehydro-leukotriene B4 + H+ + NADH(2-) | mitochondrion | - | HGNC:16985 | -
RE1818 | 12-dehydro-leukotriene B4 + glutathionate(1-) <=> 12-oxo-c-LTB3 | mitochondrion | - | HGNC:16906 or HGNC:4643 or HGNC:7061 | -
RE1819 | 12-oxo-c-LTB3 + H+ + NADPH(4-) <=> 10,11-dihydro-12R-hydroxy-leukotriene C4 + NADP(3-) | mitochondrion | - | HGNC:16985 | -
RE3307 | 6E-12-epi-leukotriene B4 + NADP(3-) <=> 5-oxo-6E-12-epi-leukotriene B4 + H+ + NADPH(4-) | mitochondrion | - | HGNC:16985 | -
RE3432 | 10,11-dihydro-12-oxo-LTB4 + H+ + NADPH(4-) <=> 10,11-dihydro-12-epi-leukotriene B4 + NADP(3-) | mitochondrion | - | HGNC:16985 | -
RE3446 | 10,11-dihydro-12-epi-leukotriene B4 + ATP(4-) + coenzyme A(4-) <=> 10,11-dihydro-LTB4-CoA + AMP(2-) + diphosphate(3-) | mitochondrion | - | HGNC:16496 or HGNC:16526 or HGNC:3569 or HGNC:3570 or HGNC:3571 | -
RE3335 | 6,7-dihydro-5-oxo-12-epi-leukotriene B + ATP(4-) + coenzyme A(4-) <=> 5-oxo-12(R)-hydroxy-eicosa-8E,10E,14Z-trienoyl-CoA + AMP(2-) + diphosphate(3-) | mitochondrion | - | HGNC:16496 or HGNC:16526 or HGNC:3569 or HGNC:3570 or HGNC:3571 | -
RE3345 | 6,7-dihydro-5-oxo-12-epi-leukotriene B + ATP(4-) + coenzyme A(4-) <=> 5-oxo-12(S)-hydroxy-eicosa-8E,10E,14Z-trienoyl-CoA + AMP(2-) + diphosphate(3-) | mitochondrion | - | HGNC:16496 or HGNC:16526 or HGNC:3569 or HGNC:3570 or HGNC:3571 | -
RE3562 | ATP(4-) + coenzyme A(4-) + 20-hydroxy-20-oxoleukotriene B4(2-) <=> 20-CoA-20-oxo-leukotriene B4 + AMP(2-) + diphosphate(3-) | mitochondrion | - | HGNC:16496 or HGNC:16526 or HGNC:3569 or HGNC:3570 or HGNC:3571 | -
RE3596 | 12-oxo-20-carboxy-leukotriene B4 + H+ + NADPH(4-) <=> 12-oxo-10,11-dihydro-20-COOH-LTB4 + NADP(3-) | mitochondrion | - | HGNC:16985 | -
RE3597 | H+ + 20-hydroxy-20-oxoleukotriene B4(2-) + NADPH(4-) <=> 20-COOH-10,11-dihydro-LTB4 + NADP(3-) | mitochondrion | - | HGNC:16985 | -
RE3011 | 20-hydroxy-leukotriene B4(1-) + NAD(1-) <=> 20-oxoleukotriene B4 + H+ + NADH(2-) | mitochondrion | - | HGNC:16354 | -
RE3012 | 20-oxoleukotriene B4 + H2O + NAD(1-) <=> 2 H+ + 20-hydroxy-20-oxoleukotriene B4(2-) + NADH(2-) | mitochondrion | - | HGNC:404 or HGNC:407 or HGNC:877 | -
RE3338 | 3(S),12(R)-dihydroxy-5-oxo-eicosa-8E,10E,14Z-trienoyl-CoA + NAD(1-) <=> 3,5-dioxo-12(R)-hydroxy-eicosa-8E,10E,14Z-trienoyl-CoA + H+ + NADH(2-) | mitochondrion | - | HGNC:3247 or HGNC:4799 or HGNC:4800 or HGNC:5213 | -
RE3336 | 3,5-dioxo-12(R)-hydroxy-eicosa-8E,10E,14Z-trienoyl-CoA + coenzyme A(4-) <=> 3-oxo-10(R)-hydroxy-octadeca-6E,8E,12Z-trienoyl-CoA + acetyl-CoA(4-) | mitochondrion | - | HGNC:4801 or HGNC:4803 or HGNC:83 | -
RE3339 | 3-oxo-10(R)-hydroxy-octadeca-6E,8E,12Z-trienoyl-CoA + H2O <=> 3-oxo-10(R)-hydroxy-octadeca-6E,8E,12Z-trienoate + coenzyme A(4-) + H+ | mitochondrion | - | HGNC:18431 or HGNC:24157 | -
RE3342 | 3,5-dioxo-12(S)-hydroxy-eicosa-8E,10E,14Z-trienoyl-CoA + coenzyme A(4-) <=> 3-oxo-10(S)-hydroxy-octadeca-6E,8E,12Z-trienoyl-CoA + acetyl-CoA(4-) | mitochondrion | - | HGNC:4801 or HGNC:4803 or HGNC:83 | -
RE3343 | 3-oxo-10(S)-hydroxy-octadeca-6E,8E,12Z-trienoyl-CoA + H2O <=> 3-oxo-10(S)-hydroxy-octadeca-6E,8E,12Z-trienoate + coenzyme A(4-) + H+ | mitochondrion | - | HGNC:18431 or HGNC:24157 | -
RE3443 | 3-oxo-5(S),12(R)-dihydroxy-eicosa-8-trans-6,14-cis-trienoyl-CoA + coenzyme A(4-) <=> 3(S),10(R)-OH-octadeca-6-trans-4,12-cis-trienoyl-CoA + acetyl-CoA(4-) | mitochondrion | - | HGNC:4801 or HGNC:4803 or HGNC:83 | -
RE3444 | 3(S),10(R)-OH-octadeca-6-trans-4,12-cis-trienoyl-CoA + H2O <=> 3(S),10(R)-OH-octadeca-6-trans-4,12-cis-trienoate + coenzyme A(4-) + H+ | mitochondrion | - | HGNC:18431 or HGNC:24157 | -
RE3559 | 18,20-dioxo-20-CoA-leukotriene B4 + coenzyme A(4-) <=> 18-CoA-18-oxo-dinorleukotriene B4 + acetyl-CoA(4-) | mitochondrion | - | HGNC:4801 or HGNC:4803 or HGNC:83 | -
RE3560 | 18-CoA-18-oxo-dinorleukotriene B4 + H2O <=> omega-carboxy-trinor-leukotriene B4 + coenzyme A(4-) + H+ | mitochondrion | - | HGNC:18431 or HGNC:24157 | -
RE3340 | 3(S),12(S)-dihydroxy-5-oxo-eicosa-8E,10E,14Z-trienoyl-CoA + NAD(1-) <=> 3,5-dioxo-12(S)-hydroxy-eicosa-8E,10E,14Z-trienoyl-CoA + H+ + NADH(2-) | mitochondrion | - | HGNC:3247 or HGNC:4799 or HGNC:4800 or HGNC:5213 | -
RE3448 | 3(S),5(S),12(R)-trihydroxy-eicosa-8-trans-6,14-cis-trienoyl-CoA + NAD(1-) <=> 3-oxo-5(S),12(R)-dihydroxy-eicosa-8-trans-6,14-cis-trienoyl-CoA + H+ + NADH(2-) | mitochondrion | - | HGNC:3247 or HGNC:4799 or HGNC:4800 or HGNC:5213 | -
RE3564 | 20-CoA-20-oxo-18R-hydroxyleucotriene B4 + NAD(1-) <=> 18,20-dioxo-20-CoA-leukotriene B4 + H+ + NADH(2-) | mitochondrion | - | HGNC:3247 or HGNC:4799 or HGNC:4800 or HGNC:5213 | -
RE3335 | 6,7-dihydro-5-oxo-12-epi-leukotriene B + ATP(4-) + coenzyme A(4-) <=> 5-oxo-12(R)-hydroxy-eicosa-8E,10E,14Z-trienoyl-CoA + AMP(2-) + diphosphate(3-) | peroxisome | - | HGNC:10996 or HGNC:16496 or HGNC:16526 or HGNC:3569 or HGNC:3570 or HGNC:3571 | -
RE3345 | 6,7-dihydro-5-oxo-12-epi-leukotriene B + ATP(4-) + coenzyme A(4-) <=> 5-oxo-12(S)-hydroxy-eicosa-8E,10E,14Z-trienoyl-CoA + AMP(2-) + diphosphate(3-) | peroxisome | - | HGNC:10996 or HGNC:16496 or HGNC:16526 or HGNC:3569 or HGNC:3570 or HGNC:3571 | -
RE3446 | 10,11-dihydro-12-epi-leukotriene B4 + ATP(4-) + coenzyme A(4-) <=> 10,11-dihydro-LTB4-CoA + AMP(2-) + diphosphate(3-) | peroxisome | - | HGNC:10996 or HGNC:16496 or HGNC:16526 or HGNC:3569 or HGNC:3570 or HGNC:3571 | -
RE3562 | ATP(4-) + coenzyme A(4-) + 20-hydroxy-20-oxoleukotriene B4(2-) <=> 20-CoA-20-oxo-leukotriene B4 + AMP(2-) + diphosphate(3-) | peroxisome | - | HGNC:10996 or HGNC:16496 or HGNC:16526 or HGNC:3569 or HGNC:3570 or HGNC:3571 | -
RE3577 | 20-COOH-leukotriene E4 + ATP(4-) + coenzyme A(4-) <=> CoA-20-COOH-LTE4 + AMP(2-) + diphosphate(3-) | peroxisome | - | HGNC:10996 or HGNC:16496 or HGNC:16526 or HGNC:3569 or HGNC:3570 or HGNC:3571 | -
RE3337 | 5-oxo-12(R)-hydroxy-eicosa-2E,8E,10E,14Z-tetraenoyl-CoA + H2O <=> 3(S),12(R)-dihydroxy-5-oxo-eicosa-8E,10E,14Z-trienoyl-CoA | mitochondrion | - | HGNC:3151 or HGNC:3247 or HGNC:4801 or HGNC:4803 | -
RE3344 | 5-oxo-12(S)-hydroxy-eicosa-2E,8E,10E,14Z-tetraenoyl-CoA + H2O <=> 3(S),12(S)-dihydroxy-5-oxo-eicosa-8E,10E,14Z-trienoyl-CoA | mitochondrion | - | HGNC:3151 or HGNC:3247 or HGNC:4801 or HGNC:4803 | -
RE3447 | 5(S),12(R)-dihydroxy-eicosa-2,8-trans-6,14-cis-tetraenoyl-CoA + H2O <=> 3(S),5(S),12(R)-trihydroxy-eicosa-8-trans-6,14-cis-trienoyl-CoA | mitochondrion | - | HGNC:3151 or HGNC:3247 or HGNC:4801 or HGNC:4803 | -
RE3496 | PGH3 + H+ <=> prostaglandin E3 | nucleus | - | HGNC:16049 | -
RE3500 | 5(S),6(S)-epoxy-15(R)-HEPE + H2O <=> 15-epi-lipoxin B5 | endoplasmic reticulum | - | HGNC:3401 | -
RE3532 | 9-deoxy-delta12-PGD2 + glutathionate(1-) <=> S-(9-deoxy-delta12-PGD2)-glutathione | mitochondrion | - | HGNC:16906 or HGNC:4643 or HGNC:7061 | -
RE3532 | 9-deoxy-delta12-PGD2 + glutathionate(1-) <=> S-(9-deoxy-delta12-PGD2)-glutathione | endoplasmic reticulum | - | HGNC:7061 or HGNC:7063 or HGNC:7064 | -
RE3533 | prostaglandin J2 + glutathionate(1-) <=> S-(PGJ2)-glutathione | mitochondrion | - | HGNC:16906 or HGNC:4643 or HGNC:7061 | -
RE3533 | prostaglandin J2 + glutathionate(1-) <=> S-(PGJ2)-glutathione | endoplasmic reticulum | - | HGNC:7061 or HGNC:7063 or HGNC:7064 | -
RE3534 | delta12-Prostaglandin J2 + glutathionate(1-) <=> S-(9-deoxy-delta9,12-PGD2)-glutathione | mitochondrion | - | HGNC:16906 or HGNC:4643 or HGNC:7061 | -
RE3534 | delta12-Prostaglandin J2 + glutathionate(1-) <=> S-(9-deoxy-delta9,12-PGD2)-glutathione | endoplasmic reticulum | - | HGNC:7061 or HGNC:7063 or HGNC:7064 | -
RE3554 | prostaglandin A2 + glutathionate(1-) <=> S-(PGA2)-glutathione + H+ | mitochondrion | - | HGNC:16906 or HGNC:4643 or HGNC:7061 | -
RE3554 | prostaglandin A2 + glutathionate(1-) <=> S-(PGA2)-glutathione + H+ | endoplasmic reticulum | - | HGNC:7061 or HGNC:7063 or HGNC:7064 | -
RE3557 | prostaglandin A1(1-) + glutathionate(1-) <=> S-(PGA1)-glutathione | mitochondrion | - | HGNC:16906 or HGNC:4643 or HGNC:7061 | -
RE3557 | prostaglandin A1(1-) + glutathionate(1-) <=> S-(PGA1)-glutathione | endoplasmic reticulum | - | HGNC:7061 or HGNC:7063 or HGNC:7064 | -
RE3563 | 18E-20-oxo-20-CoA-LTB4 + H2O <=> 20-CoA-20-oxo-18R-hydroxyleucotriene B4 | mitochondrion | - | HGNC:3151 or HGNC:3247 or HGNC:4801 or HGNC:4803 | -
RE3575 | CoA-20-COOH-18-oxo-LTE4 + coenzyme A(4-) <=> CoA-omega-COOH-dinor-LTE4 + acetyl-CoA(4-) | peroxisome | - | HGNC:82 | -
RE3336 | 3,5-dioxo-12(R)-hydroxy-eicosa-8E,10E,14Z-trienoyl-CoA + coenzyme A(4-) <=> 3-oxo-10(R)-hydroxy-octadeca-6E,8E,12Z-trienoyl-CoA + acetyl-CoA(4-) | peroxisome | - | HGNC:82 | -
RE3342 | 3,5-dioxo-12(S)-hydroxy-eicosa-8E,10E,14Z-trienoyl-CoA + coenzyme A(4-) <=> 3-oxo-10(S)-hydroxy-octadeca-6E,8E,12Z-trienoyl-CoA + acetyl-CoA(4-) | peroxisome | - | HGNC:82 | -
RE3443 | 3-oxo-5(S),12(R)-dihydroxy-eicosa-8-trans-6,14-cis-trienoyl-CoA + coenzyme A(4-) <=> 3(S),10(R)-OH-octadeca-6-trans-4,12-cis-trienoyl-CoA + acetyl-CoA(4-) | peroxisome | - | HGNC:82 | -
RE3559 | 18,20-dioxo-20-CoA-leukotriene B4 + coenzyme A(4-) <=> 18-CoA-18-oxo-dinorleukotriene B4 + acetyl-CoA(4-) | peroxisome | - | HGNC:82 | -
RE1818 | 12-dehydro-leukotriene B4 + glutathionate(1-) <=> 12-oxo-c-LTB3 | peroxisome | - | HGNC:16906 | -
RE1819 | 12-oxo-c-LTB3 + H+ + NADPH(4-) <=> 10,11-dihydro-12R-hydroxy-leukotriene C4 + NADP(3-) | peroxisome | - | HGNC:16985 | -
RE3307 | 6E-12-epi-leukotriene B4 + NADP(3-) <=> 5-oxo-6E-12-epi-leukotriene B4 + H+ + NADPH(4-) | peroxisome | - | HGNC:16985 | -
RE3432 | 10,11-dihydro-12-oxo-LTB4 + H+ + NADPH(4-) <=> 10,11-dihydro-12-epi-leukotriene B4 + NADP(3-) | peroxisome | - | HGNC:16985 | -
RE3502 | 5-HEPE + NADP(3-) <=> 5-oxo-EPE + H+ + NADPH(4-) | peroxisome | - | HGNC:16985 | -
RE3596 | 12-oxo-20-carboxy-leukotriene B4 + H+ + NADPH(4-) <=> 12-oxo-10,11-dihydro-20-COOH-LTB4 + NADP(3-) | peroxisome | - | HGNC:16985 | -
RE3597 | H+ + 20-hydroxy-20-oxoleukotriene B4(2-) + NADPH(4-) <=> 20-COOH-10,11-dihydro-LTB4 + NADP(3-) | peroxisome | - | HGNC:16985 | -
RE1819 | 12-oxo-c-LTB3 + H+ + NADPH(4-) <=> 10,11-dihydro-12R-hydroxy-leukotriene C4 + NADP(3-) | cytoplasm | - | HGNC:1548 or HGNC:1549 | -
RE3307 | 6-trans-leukotriene B4 + NADP(3-) <=> 5-oxo-6-trans-leukotriene B4 + H+ + NADPH(4-) | cytoplasm | - | HGNC:1548 or HGNC:1549 | -
RE3432 | 10,11-dihydro-12-oxo-LTB4 + H+ + NADPH(4-) <=> 10,11-dihydro-leukotriene B4 + NADP(3-) | cytoplasm | - | HGNC:1548 or HGNC:1549 | -
RE3502 | 5-HEPE + NADP(3-) <=> 5-oxo-EPE + H+ + NADPH(4-) | cytoplasm | - | HGNC:1548 or HGNC:1549 | -
RE3596 | 12-oxo-20-carboxy-leukotriene B4 + H+ + NADPH(4-) <=> 12-oxo-10,11-dihydro-20-COOH-LTB4 + NADP(3-) | cytoplasm | - | HGNC:1548 or HGNC:1549 | -
RE3597 | H+ + 20-hydroxy-20-oxoleukotriene B4(2-) + NADPH(4-) <=> 20-COOH-10,11-dihydro-LTB4 + NADP(3-) | cytoplasm | - | HGNC:1548 or HGNC:1549 | -
RE3010 | leukotriene B4(1-) + NAD(1-) <=> 12-dehydro-leukotriene B4 + H+ + NADH(2-) | peroxisome | - | HGNC:16985 | -
RE3338 | 3(S),12(R)-dihydroxy-5-oxo-eicosa-8E,10E,14Z-trienoyl-CoA + NAD(1-) <=> 3,5-dioxo-12(R)-hydroxy-eicosa-8E,10E,14Z-trienoyl-CoA + H+ + NADH(2-) | peroxisome | - | HGNC:3247 or HGNC:5213 | -
RE3340 | 3(S),12(S)-dihydroxy-5-oxo-eicosa-8E,10E,14Z-trienoyl-CoA + NAD(1-) <=> 3,5-dioxo-12(S)-hydroxy-eicosa-8E,10E,14Z-trienoyl-CoA + H+ + NADH(2-) | peroxisome | - | HGNC:3247 or HGNC:5213 | -
RE3448 | 3(S),5(S),12(R)-trihydroxy-eicosa-8-trans-6,14-cis-trienoyl-CoA + NAD(1-) <=> 3-oxo-5(S),12(R)-dihydroxy-eicosa-8-trans-6,14-cis-trienoyl-CoA + H+ + NADH(2-) | peroxisome | - | HGNC:3247 or HGNC:5213 | -
RE3564 | 20-CoA-20-oxo-18R-hydroxyleucotriene B4 + NAD(1-) <=> 18,20-dioxo-20-CoA-leukotriene B4 + H+ + NADH(2-) | peroxisome | - | HGNC:3247 or HGNC:5213 | -
RE3572 | CoA-20-COOH-18-oxo-LTE4 + H+ + NADH(2-) <=> 18(R)-hydroxy-20-oxo-20-CoA-LTE4 + NAD(1-) | peroxisome | - | HGNC:3247 or HGNC:5213 | -
RE3573 | 16,18-oxo-18-CoA-dinor-LTE4 + H+ + NADH(2-) <=> 16(S)-hydroxy-18-oxo-18-CoA-LTE4 + NAD(1-) | peroxisome | - | HGNC:3247 or HGNC:5213 | -

Subsystem: EICOSANOID METABOLISM